Fatty acid oxidation (yun-vis/bionetdata), a genome-scale metabolic model of an organism or community that the file does not name: subsystems with one or two reactions
The model file names no subsystems; reactions are grouped by the subsystem or pathway that their identifiers have in BiGG, VMH, KEGG or MetaCyc, so a group may be only a fragment of its pathway.

Methane metabolism
- nad[c] + for[c] => nadh[c] + co2[c]. formate dehydrogenase (EC 1.2.1.2), no gene assigned.